Ribosome - Burkholderia cepacia ATCC 25416
KEGG pathway bcep03010
Organism: Burkholderia cepacia ATCC 25416 (Prokaryotes > Bacteria > Betaproteobacteria > Burkholderia)
Projected from a reference pathway through KEGG orthologs, so not all of it need apply to this organism.
Class: Genetic Information Processing > Translation

Genes
  APZ15_03975: 16S ribosomal RNA [K01977]
  APZ15_05215: 16S ribosomal RNA [K01977]
  APZ15_06280: 16S ribosomal RNA [K01977]
  APZ15_16420: 16S ribosomal RNA [K01977]
  APZ15_23010: 16S ribosomal RNA [K01977]
  APZ15_33140: 16S ribosomal RNA [K01977]
  APZ15_03970: 23S ribosomal RNA [K01980]
  APZ15_05230: 23S ribosomal RNA [K01980]
  APZ15_06295: 23S ribosomal RNA [K01980]
  APZ15_16405: 23S ribosomal RNA [K01980]
  APZ15_22995: 23S ribosomal RNA [K01980]
  APZ15_33125: 23S ribosomal RNA [K01980]
  APZ15_03965: 5S ribosomal RNA [K01985]
  APZ15_05235: 5S ribosomal RNA [K01985]
  APZ15_06300: 5S ribosomal RNA [K01985]
  APZ15_16400: 5S ribosomal RNA [K01985]
  APZ15_22990: 5S ribosomal RNA [K01985]
  APZ15_33120: 5S ribosomal RNA [K01985]
  rpsA (APZ15_08935): 30S ribosomal protein S1 [K02945]
  APZ15_15065: 30S ribosomal protein S2 [K02967]
  APZ15_05365: 30S ribosomal protein S3 [K02982]
  APZ15_05460: 30S ribosomal protein S4 [K02986]
  APZ15_05420: 30S ribosomal protein S5 [K02988]
  APZ15_14320: 30S ribosomal protein S6 [K02990]
  APZ15_05315: 30S ribosomal protein S7 [K02992]
  APZ15_05405: 30S ribosomal protein S8 [K02994]
  APZ15_06975: 30S ribosomal protein S9 [K02996]
  rpsJ (APZ15_05330): 30S ribosomal protein S10 [K02946]
  APZ15_05455: 30S ribosomal protein S11 [K02948]
  APZ15_05310: 30S ribosomal protein S12 [K02950]
  APZ15_05450: 30S ribosomal protein S13 [K02952]
  APZ15_05400: 30S ribosomal protein S14 [K02954]
  APZ15_16610: 30S ribosomal protein S15 [K02956]
  rpsP (APZ15_09050): 30S ribosomal protein S16 [K02959]
  APZ15_05380: 30S ribosomal protein S17 [K02961]
  APZ15_14310: 30S ribosomal protein S18 [K02963]
  APZ15_05355: 30S ribosomal protein S19 [K02965]
  APZ15_00670: 30S ribosomal protein S20 [K02968]
  APZ15_04765: 30S ribosomal protein S21 [K02970]
  APZ15_19850: 30S ribosomal protein S21 [K02970]
  APZ15_36240: 30S ribosomal protein S21 [K02970]
  APZ15_05280: 50S ribosomal protein L1 [K02863]
  APZ15_05350: 50S ribosomal protein L2 [K02886]
  APZ15_05335: 50S ribosomal protein L3 [K02906]
  APZ15_05340: 50S ribosomal protein L4 [K02926]
  APZ15_05395: 50S ribosomal protein L5 [K02931]
  APZ15_05410: 50S ribosomal protein L6 [K02933]
  APZ15_14305: 50S ribosomal protein L9 [K02939]
  APZ15_05285: 50S ribosomal protein L10 [K02864]
  APZ15_05275: 50S ribosomal protein L11 [K02867]
  rplL (APZ15_05290): 50S ribosomal protein L7/L12 [K02935]
  APZ15_06970: 50S ribosomal protein L13 [K02871]
  APZ15_05385: 50S ribosomal protein L14 [K02874]
  APZ15_05430: 50S ribosomal protein L15 [K02876]
  APZ15_05370: 50S ribosomal protein L16 [K02878]
  APZ15_05470: 50S ribosomal protein L17 [K02879]
  APZ15_05415: 50S ribosomal protein L18 [K02881]
  APZ15_09065: 50S ribosomal protein L19 [K02884]
  rplT (APZ15_11220): 50S ribosomal protein L20 [K02887]
  APZ15_06475: 50S ribosomal protein L21 [K02888]
  APZ15_05360: 50S ribosomal protein L22 [K02890]
  rplW (APZ15_05345): 50S ribosomal protein L23 [K02892]
  rplX (APZ15_05390): 50S ribosomal protein L24 [K02895]
  APZ15_01885: 50S ribosomal protein L25 [K02897]
  rpmA (APZ15_06480): 50S ribosomal protein L27 [K02899]
  rpmB (APZ15_00425): 50S ribosomal protein L28 [K02902]
  APZ15_05375: 50S ribosomal protein L29 [K02904]
  APZ15_05425: 50S ribosomal protein L30 [K02907]
  rpmE2 (APZ15_14120): 50S ribosomal protein L31 type [K02909]
  rpmF (APZ15_09300): 50S ribosomal protein L32 [K02911]
  rpmG (APZ15_00430): 50S ribosomal protein L33 [K02913]
  APZ15_03835: 50S ribosomal protein L34 [K02914]
  APZ15_11215: 50S ribosomal protein L35 [K02916]
  APZ15_05445: 50S ribosomal protein L36 [K02919]
